One subsystem of Pseudomonas putida KT2440 (brsynth/rptools), a genome-scale metabolic model of Pseudomonas putida KT2440: 9 reactions and 10 genes.

1. R435A649E, EC 5.4.2.1, 5.4.2.11, 5.4.2.12
   3-phospho-D-glycerate <=> 2-phospho-D-glycerate  (cytoplasm)
   Genes: GPMI_PSEPK

2. RD3DAA704, EC 4.2.1.11
   2-phospho-D-glycerate <=> H2O + phosphoenolpyruvate  (cytoplasm)
   Genes: ENO_PSEPK

3. RC978DBA, EC 2.7.1.40
   H(+) + ADP + phosphoenolpyruvate => pyruvate + ATP  (cytoplasm)
   Genes: Q88EZ9_PSEPK or Q88N54_PSEPK

4. R269FD9C3, EC 2.7.9.2
   H2O + pyruvate + ATP => 2 H(+) + AMP + phosphoenolpyruvate + phosphate  (cytoplasm)
   Genes: Q88L53_PSEPK

5. R63B5848B, EC 2.7.1.1, 2.7.1.2
   ATP + D-glucose => H(+) + D-glucopyranose 6-phosphate + ADP  (cytoplasm)
   Genes: Q88P42_PSEPK

6. RAFECFB27, EC 4.1.2.13
   D-fructose 1,6-bisphosphate <=> D-glyceraldehyde 3-phosphate + dihydroxyacetone phosphate  (cytoplasm)
   Genes: Q88D67_PSEPK

7. R95BAE1CE, EC 1.2.1.12, 1.2.1.59
   H(+) + NADH + 3-phospho-D-glyceroyl phosphate <=> D-glyceraldehyde 3-phosphate + NAD(+) + phosphate  (cytoplasm)
   Genes: Q88P44_PSEPK

8. R9FED80B1, EC 5.3.1.1
   D-glyceraldehyde 3-phosphate <=> dihydroxyacetone phosphate  (cytoplasm)
   Genes: TPIS_PSEPK

9. RFDE90BF1, EC 2.7.2.3
   3-phospho-D-glycerate + ATP <=> 3-phospho-D-glyceroyl phosphate + ADP  (cytoplasm)
   Genes: PGK_PSEPK

Subsystem: seed:Glycolysis and Gluconeogenesis/Phosphoenolpyruvate to Glucose6P